PlantCoreMetabolism v1.3.0 (lisa-schoenherr/BHAC_C3_C4_model), a genome-scale metabolic model of an organism or community that the file does not name: subsystems with one or two reactions (part 2 of 2)

pyruvatefermentationtoacetateII
- Pyruvate + NAD + CO-A -> NADH + ACETYL-COA + CARBON-DIOXIDE in the plastid. PYRUVDEH-RXN:NIL (EC 1.2.1.-), no gene assigned.
- NAD + CO-A + Pyruvate -> CARBON-DIOXIDE + ACETYL-COA + NADH in the mitochondrion. PYRUVDEH-RXN:NIL (EC 1.2.1.-), no gene assigned.

UDP-D-xylosebiosynthesis
- 2 NAD + UDP_GLUCOSE + H2O -> 3 H+ + 2 NADH + UDP-GLUCURONATE in the cytoplasm. UGD-RXN:NIL (EC 1.1.1.22), no gene assigned.
- H+ + UDP-GLUCURONATE -> CARBON-DIOXIDE + UDP-D-XYLOSE in the cytoplasm. UDP-GLUCURONATE-DECARBOXYLASE-RXN:NIL (EC 4.1.1.35), no gene assigned.

citrullinebiosynthesis, prolinebiosynthesisIII, prolinebiosynthesisII(fromarginine), argininebiosynthesisIV, argininedegradationI(arginasepathway), argininedegradationVI(arginase2pathway)
- 2-KETOGLUTARATE + L-ORNITHINE <-> L GLUTAMATE GAMMA SEMIALDEHYDE + L-Glutamate in the mitochondrion. ORNITHINE-GLU-AMINOTRANSFORASE-RXN:Ornithine--oxo-acid aminotransferase (EC 2.6.1.13), no gene assigned.

CDP-diacylglycerolbiosynthesisI, CDP-diacylglycerolbiosynthesisII
- H+ + NADH + DIHYDROXY-ACETONE-PHOSPHATE -> NAD + GLYCEROL-3P in the cytoplasm. GLYC3PDEHYDROGBIOSYN-RXN:Glycerol-3-phosphate dehydrogenase (NAD(P)+) (EC 1.1.1.94), no gene assigned.

CDP-diacylglycerolbiosynthesisI
- H+ + NADH + DIHYDROXY-ACETONE-PHOSPHATE -> NAD + GLYCEROL-3P in the cytoplasm. GLYC3PDEHYDROGBIOSYN-RXN:Glycerol-3-phosphate dehydrogenase (NAD(P)+) (EC 1.1.1.94), no gene assigned.
- Fatty-acid-ACP + GLYCEROL-3P -> ACP + ACYL-SN-GLYCEROL-3P in the plastid. RXN-1381:NIL (EC 2.3.1.15), no gene assigned.

PCbiosynthesis
- 0.34 H+ + PHOSPHORYL-CHOLINE + CTP <-> CDP-CHOLINE + PPi in the mitochondrion. 2.7.7.15-RXN_m, no gene assigned.

prolinebiosynthesisI, prolinebiosynthesisIII, prolinebiosynthesisII(fromarginine), argininedegradationVI(arginase2pathway)
- H+ + NADH + L-DELTA1-PYRROLINE-5-CARBOXYLATE_c -> NAD + L-Proline in the cytoplasm. PYRROLINECARBREDUCT-RXN:Pyrroline-5-carboxylate reductase (EC 1.5.1.2), no gene assigned.
- H+ + NADPH + L-DELTA1-PYRROLINE-5-CARBOXYLATE_c -> NADP + L-Proline in the cytoplasm. PYRROLINECARBREDUCT-RXN:Pyrroline-5-carboxylate reductase (EC 1.5.1.2), no gene assigned.

formylTHFbiosynthesisI, formylTHFbiosynthesisII, folatetransformations, purinedegradationIII(anaerobic), purinedegradationII(anaerobic), folatepolyglutamylationI, formaldehydeoxidationV(tetrahydrofolatepathway)
- 0.4 H+ [plastid] + Formate [plastid] + Tetrahydrofolate [plastid] + ATP [plastid] -> 10-FORMYL-THF [plastid] + ADP [plastid] + Pi [cytoplasm]. FORMATETHFLIG-RXN:Formate--tetrahydrofolate ligase (EC 6.3.4.3), no gene assigned.

sucrosebiosynthesis, colanicacidbuildingblocksbiosynthesis, galactosedegradationII, UDP-galactosebiosynthesis(salvagepathwayfromgalactoseusingUDP-glucose), glycogenbiosynthesisII(fromUDP-D-Glucose), sucrosedegradationIII
- 0.85 H+ + GLC-1-P + UTP <-> UDP_GLUCOSE + PPi in the cytoplasm. GLUC1PURIDYLTRANS-RXN:UTP--glucose-1-phosphate uridylyltransferase (EC 2.7.7.9), no gene assigned.

glycogenbiosynthesisII(fromUDP-D-Glucose)
- 0.85 H+ + GLC-1-P + UTP <-> UDP_GLUCOSE + PPi in the cytoplasm. GLUC1PURIDYLTRANS-RXN:UTP--glucose-1-phosphate uridylyltransferase (EC 2.7.7.9), no gene assigned.

UDP-galactosebiosynthesis(salvagepathwayfromgalactoseusingUDP-glucose)
- 0.85 H+ + GLC-1-P + UTP <-> UDP_GLUCOSE + PPi in the cytoplasm. GLUC1PURIDYLTRANS-RXN:UTP--glucose-1-phosphate uridylyltransferase (EC 2.7.7.9), no gene assigned.

PEbiosynthesis
- 2.3 H+ + PHOSPHORYL-ETHANOLAMINE + CTP -> CDP-ETHANOLAMINE + PPi in the mitochondrion. 2.7.7.14-RXN, no gene assigned.

leucinedegradationI, mevalonatedegradation
- 3-HYDROXY-3-METHYL-GLUTARYL-COA -> 3-KETOBUTYRATE + ACETYL-COA in the mitochondrion. HYDROXYMETHYLGLUTARYL-COA-LYASE-RXN:Hydroxymethylglutaryl-CoA lyase (EC 4.1.3.4), no gene assigned.

mevalonatedegradation
- 3-HYDROXY-3-METHYL-GLUTARYL-COA -> 3-KETOBUTYRATE + ACETYL-COA in the mitochondrion. HYDROXYMETHYLGLUTARYL-COA-LYASE-RXN:Hydroxymethylglutaryl-CoA lyase (EC 4.1.3.4), no gene assigned.

ascorbateglutathionecycle, glutathioneredoxreactionsI, glutathioneredoxreactionsII
- 1.09 H+ + NADPH + OXIDIZED-GLUTATHIONE -> NADP + 2 GSH in the mitochondrion. GLUTATHIONE-REDUCT-NADPH-RXN:Glutathione reductase (NADPH) (EC 1.8.1.7), no gene assigned.
- 1.09 H+ + NADPH + OXIDIZED-GLUTATHIONE -> NADP + 2 GSH in the plastid. GLUTATHIONE-REDUCT-NADPH-RXN:Glutathione reductase (NADPH) (EC 1.8.1.7), no gene assigned.

glutathioneredoxreactionsII
- 1.09 H+ + NADPH + OXIDIZED-GLUTATHIONE -> NADP + 2 GSH in the mitochondrion. GLUTATHIONE-REDUCT-NADPH-RXN:Glutathione reductase (NADPH) (EC 1.8.1.7), no gene assigned.
- 1.09 H+ + NADPH + OXIDIZED-GLUTATHIONE -> NADP + 2 GSH in the plastid. GLUTATHIONE-REDUCT-NADPH-RXN:Glutathione reductase (NADPH) (EC 1.8.1.7), no gene assigned.

GDP-mannosebiosynthesisI, glycolysisI, gluconeogenesis, starchbiosynthesis, sucrosedegradationIII, sorbitolbiosynthesisI, GDP-mannosebiosynthesisII
- GLC-6-P <-> FRUCTOSE-6P in the cytoplasm. PGLUCISOM-RXN:Glucose-6-phosphate isomerase (EC 5.3.1.9), no gene assigned.
- GLC-6-P <-> FRUCTOSE-6P in the plastid. PGLUCISOM-RXN:Glucose-6-phosphate isomerase (EC 5.3.1.9), no gene assigned.

sorbitolbiosynthesisI
- GLC-6-P <-> FRUCTOSE-6P in the cytoplasm. PGLUCISOM-RXN:Glucose-6-phosphate isomerase (EC 5.3.1.9), no gene assigned.
- GLC-6-P <-> FRUCTOSE-6P in the plastid. PGLUCISOM-RXN:Glucose-6-phosphate isomerase (EC 5.3.1.9), no gene assigned.

formylTHFbiosynthesisI, tetrahydrofolatebiosynthesisII, formylTHFbiosynthesisII, tetrahydrofolatebiosynthesisI
- H+ + Dihydrofolate + NADPH -> Tetrahydrofolate + NADP in the mitochondrion. DIHYDROFOLATEREDUCT-RXN:Dihydrofolate reductase (EC 1.5.1.3), no gene assigned.

tetrahydrofolatebiosynthesisII
- H+ + Dihydrofolate + NADPH -> Tetrahydrofolate + NADP in the mitochondrion. DIHYDROFOLATEREDUCT-RXN:Dihydrofolate reductase (EC 1.5.1.3), no gene assigned.

CDP-diacylglycerolbiosynthesisI, triacylglycerolbiosynthesis
- Fatty-acid-ACP + GLYCEROL-3P -> ACP + ACYL-SN-GLYCEROL-3P in the plastid. RXN-1381:NIL (EC 2.3.1.15), no gene assigned.

triacylglycerolbiosynthesis
- Fatty-acid-ACP + GLYCEROL-3P -> ACP + ACYL-SN-GLYCEROL-3P in the plastid. RXN-1381:NIL (EC 2.3.1.15), no gene assigned.
- H2O + L-PHOSPHATIDATE -> Pi + 1,2-Diacyl-sn-glycerol in the plastid. PHOSPHATIDATE-PHOSPHATASE-RXN:Phosphatidate phosphatase (EC 3.1.3.4), no gene assigned.

glycinebiosynthesisIV
- L-Threonine -> Acetaldehyde + Glycine in the cytoplasm. THREONINE-ALDOLASE-RXN:Threonine aldolase (EC 4.1.2.5), no gene assigned.

glycolysisI, gluconeogenesis, glycolysisIV(plantcytosol), formaldehydeassimilationIII(dihydroxyacetonecycle)
- Glyceraldehyde3-phosphate + NAD + Pi <-> 1.3 H+ + NADH + 1,3-Bisphospho-D-glycerate in the cytoplasm. GAPOXNPHOSPHN-RXN:Glyceraldehyde 3-phosphate dehydrogenase (phosphorylating) (EC 1.2.1.12), no gene assigned.
- Glyceraldehyde3-phosphate + Pi + NAD <-> H+ + NADH + 1,3-Bisphospho-D-glycerate in the plastid. GAPOXNPHOSPHN-RXN:Glyceraldehyde 3-phosphate dehydrogenase (phosphorylating) (EC 1.2.1.12), no gene assigned.

cholinebiosynthesisI, phosphatidylcholinebiosynthesisII
- S-ADENOSYLMETHIONINE + CPD-5441 -> 0.06 H+ + ADENOSYL-HOMO-CYS + PHOSPHORYL-CHOLINE in the cytoplasm. RXN-5643:NIL (EC 2.1.1.103), no gene assigned.

pentosephosphatepathway(non-oxidativebranch), Rubiscoshunt, formaldehydeassimilationIII(dihydroxyacetonecycle)
- Glyceraldehyde3-phosphate + D-SEDOHEPTULOSE-7-P <-> ERYTHROSE-4P + FRUCTOSE-6P in the plastid. TRANSALDOL-RXN:Transaldolase (EC 2.2.1.2), no gene assigned.

threoninebiosynthesisfromhomoserine
- HOMO-SER + ATP -> O-PHOSPHO-L-HOMOSERINE + 0.9 H+ + ADP in the plastid. HOMOSERKIN-RXN:Homoserine kinase (EC 2.7.1.39), no gene assigned.
- O-PHOSPHO-L-HOMOSERINE + H2O -> Pi + L-Threonine in the plastid. THRESYN-RXN:Threonine synthase (EC 4.2.3.1), no gene assigned.

5-aminoimidazoleribonucleotidebiosynthesisII, tetrahydrofolatebiosynthesisI
- 10-FORMYL-THF + 0.42 H+ + 5-PHOSPHO-RIBOSYL-GLYCINEAMIDE -> Tetrahydrofolate + 5-P-RIBOSYL-N-FORMYLGLYCINEAMIDE in the plastid. GART-RXN:Phosphoribosylglycinamide formyltransferase (EC 2.1.2.2), no gene assigned.

sucrosedegradationIII, sucrosedegradationI
- FRU + ATP -> 0.85 H+ + FRUCTOSE-6P + ADP in the cytoplasm. FRUCTOKINASE-RXN:Fructokinase (EC 2.7.1.4), no gene assigned.

sucrosedegradationI
- FRU + ATP -> 0.85 H+ + FRUCTOSE-6P + ADP in the cytoplasm. FRUCTOKINASE-RXN:Fructokinase (EC 2.7.1.4), no gene assigned.

UDP-D-xylosebiosynthesis, colanicacidbuildingblocksbiosynthesis, galactosedegradationII
- 2 NAD + UDP_GLUCOSE + H2O -> 3 H+ + 2 NADH + UDP-GLUCURONATE in the cytoplasm. UGD-RXN:NIL (EC 1.1.1.22), no gene assigned.

glutamatedegradationIV, glutamatedependentacidresistance
- L-Glutamate + H+ -> 4-AMINO-BUTYRATE + CARBON-DIOXIDE in the cytoplasm. GLUTDECARBOX-RXN:Glutamate decarboxylase (EC 4.1.1.15), no gene assigned.

glutamatedependentacidresistance
- L-Glutamate + H+ -> 4-AMINO-BUTYRATE + CARBON-DIOXIDE in the cytoplasm. GLUTDECARBOX-RXN:Glutamate decarboxylase (EC 4.1.1.15), no gene assigned.

citrullinedegradation
- NH3 + CARBON-DIOXIDE + ATP <-> 1.9 H+ + CARBAMOYL-P + ADP in the plastid. CARBAMATE-KINASE-RXN:Carbamate kinase (EC 2.7.2.2), no gene assigned.
- L-ORNITHINE + CARBAMOYL-P <-> H+ + Pi + L-CITRULLINE in the plastid. ORNCARBAMTRANSFER-RXN:Ornithine carbamoyltransferase (EC 2.1.3.3), no gene assigned.

formylTHFbiosynthesisI, formylTHFbiosynthesisII, folatetransformations, photorespiration
- Tetrahydrofolate + Glycine + NAD -> CARBON-DIOXIDE + NH3 + METHYLENE-THF + NADH in the mitochondrion. GCVMULTI-RXN:NIL, no gene assigned.

asparaginebiosynthesisII
- NH3 + L-ASPARTATE + ATP -> L-Asparagine + H+ + AMP + PPi in the cytoplasm. ASNSYNA-RXN:Aspartate--ammonia ligase (EC 6.3.1.1), no gene assigned.

glutamatebiosynthesisV, ammoniaassimilationcycleII
- 2-KETOGLUTARATE + 2 H+ + L-Glutamine + 2 Reduced_ferredoxins -> 2 Oxidized_ferredoxins + 2 L-Glutamate in the plastid. GLUTAMATE-SYNTHASE-FERREDOXIN-RXN:Glutamate synthase (ferredoxin) (EC 1.4.7.1), no gene assigned.

glutamatebiosynthesisV
- 2-KETOGLUTARATE + 2 H+ + L-Glutamine + 2 Reduced_ferredoxins -> 2 Oxidized_ferredoxins + 2 L-Glutamate in the plastid. GLUTAMATE-SYNTHASE-FERREDOXIN-RXN:Glutamate synthase (ferredoxin) (EC 1.4.7.1), no gene assigned.

prolinebiosynthesis
- 2.21 H+ + NADPH + L-GLUTAMATE-5-P -> L-GLUTAMATE-GAMMA-SEMIALDEHYDE_c + NADP + Pi in the cytoplasm. GLUTSEMIALDEHYDROG-RXN (EC 1.2.1.41), no gene assigned.

thioredoxinpathway
- Oxidized thioredoxin + H+ + NADPH -> NADP + Reduced thioredoxin in the plastid. THIOREDOXIN-REDUCT-NADPH-RXN:Thioredoxin reductase (NADPH) (EC 1.8.1.9), no gene assigned.

xylanbiosynthesis
- UDP-D-XYLOSE -> 0.5 H+ + XYLAN + UDP in the cytoplasm. RXN-9104:NIL (EC 2.4.2.24), no gene assigned.

glycogendegradationI, trehalosedegradationII(trehalase), glycolysisIII, GDP-glucosebiosynthesis, trehalosedegradationV, glucoseandglucose-1-phosphatedegradation
- beta-D-Glucose + ATP -> 0.85 H+ + GLC-6-P + ADP in the cytoplasm. GLUCOKIN-RXN:Glucokinase (EC 2.7.1.2), no gene assigned.
- beta-D-Glucose + ATP -> 0.9 H+ + GLC-6-P + ADP in the plastid. GLUCOKIN-RXN:Glucokinase (EC 2.7.1.2), no gene assigned.

trehalosedegradationII(trehalase)
- beta-D-Glucose + ATP -> 0.85 H+ + GLC-6-P + ADP in the cytoplasm. GLUCOKIN-RXN:Glucokinase (EC 2.7.1.2), no gene assigned.
- beta-D-Glucose + ATP -> 0.9 H+ + GLC-6-P + ADP in the plastid. GLUCOKIN-RXN:Glucokinase (EC 2.7.1.2), no gene assigned.

glycolysisIII
- beta-D-Glucose + ATP -> 0.85 H+ + GLC-6-P + ADP in the cytoplasm. GLUCOKIN-RXN:Glucokinase (EC 2.7.1.2), no gene assigned.
- beta-D-Glucose + ATP -> 0.9 H+ + GLC-6-P + ADP in the plastid. GLUCOKIN-RXN:Glucokinase (EC 2.7.1.2), no gene assigned.

trehalosedegradationV
- beta-D-Glucose + ATP -> 0.85 H+ + GLC-6-P + ADP in the cytoplasm. GLUCOKIN-RXN:Glucokinase (EC 2.7.1.2), no gene assigned.
- beta-D-Glucose + ATP -> 0.9 H+ + GLC-6-P + ADP in the plastid. GLUCOKIN-RXN:Glucokinase (EC 2.7.1.2), no gene assigned.

PRPPbiosynthesisI
- RIBOSE_5P + ATP -> 0.9 H+ + AMP + PRPP in the plastid. PRPPSYN-RXN:NIL (EC 2.7.6.1), no gene assigned.

formylTHFbiosynthesisI, formylTHFbiosynthesisII, folatetransformations
- H+ + NADH + METHYLENE-THF -> 5-METHYL-THF + NAD in the cytoplasm. 1.5.1.20-RXN:Methylenetetrahydrofolate reductase (NADPH), no gene assigned.

cholinebiosynthesisIII, phosphatidylcholinebiosynthesisI, phosphatidylcholinebiosynthesisII
- 1,2-Diacyl-sn-glycerol [endoplasmic reticulum] + CDP-CHOLINE [mitochondrion] -> H+ [mitochondrion] + CMP [mitochondrion] + PHOSPHATIDYL-CHOLINE [endoplasmic reticulum]. RXN-5781:Diacylglycerol cholinephosphotransferase (EC 2.7.8.2), no gene assigned.

phosphatidylcholinebiosynthesisI
- 1,2-Diacyl-sn-glycerol [endoplasmic reticulum] + CDP-CHOLINE [mitochondrion] -> H+ [mitochondrion] + CMP [mitochondrion] + PHOSPHATIDYL-CHOLINE [endoplasmic reticulum]. RXN-5781:Diacylglycerol cholinephosphotransferase (EC 2.7.8.2), no gene assigned.

cholinebiosynthesisIII
- 1,2-Diacyl-sn-glycerol [endoplasmic reticulum] + CDP-CHOLINE [mitochondrion] -> H+ [mitochondrion] + CMP [mitochondrion] + PHOSPHATIDYL-CHOLINE [endoplasmic reticulum]. RXN-5781:Diacylglycerol cholinephosphotransferase (EC 2.7.8.2), no gene assigned.

leucinedegradationI, leucinebiosynthesis, leucinedegradationIII
- 2-KETOGLUTARATE + L-Leucine <-> L-Glutamate + 2K-4CH3-PENTANOATE in the mitochondrion. BRANCHED-CHAINAMINOTRANSFERLEU-RXN:Branched-chain amino acid aminotransferase (EC 2.6.1.42), no gene assigned.
- L-Leucine + 2-KETOGLUTARATE <-> L-Glutamate + 2K-4CH3-PENTANOATE in the plastid. BRANCHED-CHAINAMINOTRANSFERLEU-RXN:Branched-chain amino acid aminotransferase (EC 2.6.1.42), no gene assigned.

leucinedegradationIII
- 2-KETOGLUTARATE + L-Leucine <-> L-Glutamate + 2K-4CH3-PENTANOATE in the mitochondrion. BRANCHED-CHAINAMINOTRANSFERLEU-RXN:Branched-chain amino acid aminotransferase (EC 2.6.1.42), no gene assigned.
- L-Leucine + 2-KETOGLUTARATE <-> L-Glutamate + 2K-4CH3-PENTANOATE in the plastid. BRANCHED-CHAINAMINOTRANSFERLEU-RXN:Branched-chain amino acid aminotransferase (EC 2.6.1.42), no gene assigned.

phenylalaninebiosynthesisI, phenylalaninebiosynthesisII, tyrosinebiosynthesisI, tyrosinebiosynthesisII, tyrosinebiosynthesisIII
- Chorismate -> Prephenate in the plastid. CHORISMATEMUT-RXN:Chorismate mutase (EC 5.4.99.5), no gene assigned.

phenylalaninebiosynthesisI
- Chorismate -> Prephenate in the plastid. CHORISMATEMUT-RXN:Chorismate mutase (EC 5.4.99.5), no gene assigned.

glutamatebiosynthesisIV, ammoniaassimilationcycleII
- 2-KETOGLUTARATE + H+ + NADH + L-Glutamine -> NAD + 2 L-Glutamate in the plastid. GLUTAMATE-SYNTHASE-NADH-RXN:NIL (EC 1.4.1.14), no gene assigned.

glutamatebiosynthesisIV
- 2-KETOGLUTARATE + H+ + NADH + L-Glutamine -> NAD + 2 L-Glutamate in the plastid. GLUTAMATE-SYNTHASE-NADH-RXN:NIL (EC 1.4.1.14), no gene assigned.

valinedegradationI, valinedegradationII, valinebiosynthesis
- L-Valine + 2-KETOGLUTARATE <-> 2-KETO-ISOVALERATE + L-Glutamate in the mitochondrion. BRANCHED-CHAINAMINOTRANSFERVAL-RXN:Branched-chain amino acid aminotransferase (EC 2.6.1.42), no gene assigned.
- L-Valine + 2-KETOGLUTARATE <-> 2-KETO-ISOVALERATE + L-Glutamate in the plastid. BRANCHED-CHAINAMINOTRANSFERVAL-RXN:Branched-chain amino acid aminotransferase (EC 2.6.1.42), no gene assigned.

valinedegradationII
- L-Valine + 2-KETOGLUTARATE <-> 2-KETO-ISOVALERATE + L-Glutamate in the mitochondrion. BRANCHED-CHAINAMINOTRANSFERVAL-RXN:Branched-chain amino acid aminotransferase (EC 2.6.1.42), no gene assigned.
- L-Valine + 2-KETOGLUTARATE <-> 2-KETO-ISOVALERATE + L-Glutamate in the plastid. BRANCHED-CHAINAMINOTRANSFERVAL-RXN:Branched-chain amino acid aminotransferase (EC 2.6.1.42), no gene assigned.

formylTHFbiosynthesisI, formylTHFbiosynthesisII, folatetransformations, purinedegradationIII(anaerobic), purinedegradationII(anaerobic), tetrahydrofolatebiosynthesisI, formaldehydeoxidationV(tetrahydrofolatepathway)
- 5-10-METHENYL-THF + H2O -> H+ + 10-FORMYL-THF in the cytoplasm. METHENYLTHFCYCLOHYDRO-RXN:Methenyltetrahydrofolate cyclohydrolase (EC 3.5.4.9), no gene assigned.

tyrosinedegradationIII, tyrosinebiosynthesisI
- L-Glutamate + P-HYDROXY-PHENYLPYRUVATE <-> 2-KETOGLUTARATE + L-Tyrosine in the plastid. TYROSINE-AMINOTRANSFERASE-RXN:Aromatic amino acid transferase (EC 2.6.1.57), no gene assigned.

tyrosinedegradationIII
- L-Glutamate + P-HYDROXY-PHENYLPYRUVATE <-> 2-KETOGLUTARATE + L-Tyrosine in the plastid. TYROSINE-AMINOTRANSFERASE-RXN:Aromatic amino acid transferase (EC 2.6.1.57), no gene assigned.

threoninebiosynthesisfromhomoserine, methioninebiosynthesisII
- HOMO-SER + ATP -> O-PHOSPHO-L-HOMOSERINE + 0.9 H+ + ADP in the plastid. HOMOSERKIN-RXN:Homoserine kinase (EC 2.7.1.39), no gene assigned.

chlorophyllcycle, chlorophyllless_thanigreater_thanaless_than/igreater_thanbiosynthesisI
- CHLOROPHYLLIDE-A + PHYTYL-PYROPHOSPHATE <-> 0.65 H+ + CHLOROPHYLL-A + PPi in the plastid. RXN1F-66:NIL (EC 2.5.1.62), no gene assigned.

chlorophyllless thanigreater thanaless than/igreater thanbiosynthesisI
- CHLOROPHYLLIDE-A + PHYTYL-PYROPHOSPHATE <-> 0.65 H+ + CHLOROPHYLL-A + PPi in the plastid. RXN1F-66:NIL (EC 2.5.1.62), no gene assigned.

gluconeogenesis, C4photosyntheticcarbonassimilationcycle, TCAcyclevariationIV
- H2CO3 + 0.3 H+ + PHOSPHO-ENOL-PYRUVATE -> OXALACETIC_ACID + Pi in the cytoplasm. PEPCARBOX-RXN:Phosphoenolpyruvate carboxylase (EC 4.1.1.31), no gene assigned.

citrullinedegradation, ureacycle, citrullinebiosynthesis, prolinebiosynthesisII(fromarginine), argininebiosynthesisIV, argininebiosynthesisI, argininebiosynthesisII(acetylcycle)
- L-ORNITHINE + CARBAMOYL-P <-> H+ + Pi + L-CITRULLINE in the plastid. ORNCARBAMTRANSFER-RXN:Ornithine carbamoyltransferase (EC 2.1.3.3), no gene assigned.

sulfiteoxidationIV
- H2O + OXYGEN-MOLECULE + Sulfite -> 0.17 H+ + Sulfate + HYDROGEN-PEROXIDE in the mitochondrion. SULFITE-OXIDASE-RXN:Sulfite oxidase (EC 1.8.3.1), no gene assigned.

pentosephosphatepathway(non-oxidativebranch), Rubiscoshunt, formaldehydeassimilationIII(dihydroxyacetonecycle), Calvin-Benson-Basshamcycle
- RIBOSE_5P <-> RIBULOSE-5P in the plastid. RIB5PISOM-RXN:Ribose 5-phosphate epimerase (EC 5.3.1.6), no gene assigned.

Fe(III)-reductionandFe(II)transport
- 2 FeIII + NADH -> H+ + NAD + 2 FeII in the cytoplasm. FERRIC-CHELATE-REDUCTASE-RXN:Ferric-chelate reductase (EC 1.16.1.7), no gene assigned.

glycolysisI, glycolysisIV(plantcytosol)
- FRUCTOSE-6P + ATP -> 0.85 H+ + FRUCTOSE-16-DIPHOSPHATE + ADP in the cytoplasm. 6PFRUCTPHOS-RXN:NIL (EC 2.7.1.11), no gene assigned.
- FRUCTOSE-6P + ATP -> 0.9 H+ + FRUCTOSE-16-DIPHOSPHATE + ADP in the plastid. 6PFRUCTPHOS-RXN:NIL (EC 2.7.1.11), no gene assigned.

oxidativeethanoldegradationIII, oxidativeethanoldegradationI
- Acetaldehyde + NAD + H2O -> 2 H+ + NADH + Acetate in the cytoplasm. RXN66-3:NIL (EC 1.2.1.3), no gene assigned.
- NAD + Acetaldehyde + H2O -> 2 H+ + Acetate + NADH in the mitochondrion. RXN66-3:NIL (EC 1.2.1.3), no gene assigned.

oxidativeethanoldegradationIII, oxidativeethanoldegradationI, acetateconversiontoacetyl-CoA
- CO-A + Acetate + ATP -> AMP + ACETYL-COA + 0.55 H+ + PPi in the plastid. ACETATE--COA-LIGASE-RXN:acetate--CoA ligase (EC 6.2.1.1), no gene assigned.
- Acetate + CO-A + ATP -> AMP + ACETYL-COA + PPi in the peroxisome. ACETATE--COA-LIGASE-RXN:acetate--CoA ligase (EC 6.2.1.1), no gene assigned.

acetateconversiontoacetyl-CoA
- CO-A + Acetate + ATP -> AMP + ACETYL-COA + 0.55 H+ + PPi in the plastid. ACETATE--COA-LIGASE-RXN:acetate--CoA ligase (EC 6.2.1.1), no gene assigned.
- Acetate + CO-A + ATP -> AMP + ACETYL-COA + PPi in the peroxisome. ACETATE--COA-LIGASE-RXN:acetate--CoA ligase (EC 6.2.1.1), no gene assigned.

phosphatidylethanolaminebiosynthesisII
- 1,2-Diacyl-sn-glycerol [endoplasmic reticulum] + CDP-ETHANOLAMINE [mitochondrion] -> 3 H+ [cytoplasm] + CMP [mitochondrion] + L-1-PHOSPHATIDYL-ETHANOLAMINE [endoplasmic reticulum]. ETHANOLAMINEPHOSPHOTRANSFERASE-RXN:Ethanolaminephosphotransferase (EC 2.7.8.1), no gene assigned.
- ETHANOL-AMINE + ATP -> 0.72 H+ + ADP + PHOSPHORYL-ETHANOLAMINE in the cytoplasm. ETHANOLAMINE-KINASE-RXN:Ethanolamine kinase (EC 2.7.1.82), no gene assigned.

formylTHFbiosynthesisI, formylTHFbiosynthesisII
- METHYLENE-THF + dUMP -> dTMP + Dihydrofolate in the mitochondrion. THYMIDYLATESYN-RXN:Thymidylate synthase (EC 2.1.1.45), no gene assigned.

acetyl-CoAbiosynthesis(fromcitrate)
- 0.45 H+ + Citrate + CO-A + ATP -> ACETYL-COA + OXALACETIC_ACID + ADP + Pi in the cytoplasm. ATP-CITRATE-PRO-S--LYASE-RXN:ATP-citrate (pro-S-)-lyase (EC 2.3.3.8), no gene assigned.

purinedegradationI(aerobic), salvagepathwaysofpurinenucleosidesII(plant)
- H2O + AMP -> 0.3 H+ + NH3 + IMP in the cytoplasm. AMP-DEAMINASE-RXN:NIL (EC 3.5.4.6), no gene assigned.

homocysteineandcysteineinterconversion
- L-CYSTATHIONINE + H2O -> NH3 + L-Cysteine + 2-OXOBUTANOATE in the plastid. RXN-15130:Cystathionine γ-lyase (EC 4.4.1.1), no gene assigned.
- L-CYSTATHIONINE + H2O -> NH3 + HOMO-CYS + Pyruvate in the plastid. CYSTATHIONINE-BETA-LYASE-RXN:Cystathionine β-lyase (EC 4.4.1.8), no gene assigned.

prolinebiosynthesisI, citrullinebiosynthesis
- L-Glutamate + ATP -> 0.76 H+ + L-GLUTAMATE-5-P + ADP in the cytoplasm. GLUTKIN-RXN:Glutamate 5-kinase (EC 2.7.2.11), no gene assigned.

4-hydroxyphenylpyruvatebiosynthesis, tyrosinedegradationI
- 2-KETOGLUTARATE + L-Tyrosine <-> 0.53 H+ + L-Glutamate + P-HYDROXY-PHENYLPYRUVATE in the cytoplasm. TYROSINE-AMINOTRANSFERASE-RXN:Tyrosine aminotransferase (EC 2.6.1.5), no gene assigned.

4-hydroxyphenylpyruvatebiosynthesis
- 2-KETOGLUTARATE + L-Tyrosine <-> 0.53 H+ + L-Glutamate + P-HYDROXY-PHENYLPYRUVATE in the cytoplasm. TYROSINE-AMINOTRANSFERASE-RXN:Tyrosine aminotransferase (EC 2.6.1.5), no gene assigned.

less_thanigreater_thanmyoless_than/igreater_than-inositolbiosynthesis, lipid-independentphytatebiosynthesis
- GLC-6-P -> 1-L-MYO-INOSITOL-1-P in the cytoplasm. MYO-INOSITOL-1-PHOSPHATE-SYNTHASE-RXN:myo-inositol-1-phosphate synthase (EC 5.5.1.4), no gene assigned.

lipid-independentphytatebiosynthesis
- GLC-6-P -> 1-L-MYO-INOSITOL-1-P in the cytoplasm. MYO-INOSITOL-1-PHOSPHATE-SYNTHASE-RXN:myo-inositol-1-phosphate synthase (EC 5.5.1.4), no gene assigned.

galactosedegradationII, sucrosedegradationIII
- 0.5 H+ + Sucrose + UDP -> UDP_GLUCOSE + FRU in the cytoplasm. SUCROSE-SYNTHASE-RXN:Sucrose synthase (EC 2.4.1.13), no gene assigned.

phosphatidylethanolaminebiosynthesisII, cholinebiosynthesisI
- ETHANOL-AMINE + ATP -> 0.72 H+ + ADP + PHOSPHORYL-ETHANOLAMINE in the cytoplasm. ETHANOLAMINE-KINASE-RXN:Ethanolamine kinase (EC 2.7.1.82), no gene assigned.

prolinebiosynthesisI, citrullinebiosynthesis, prolinebiosynthesisIII, prolinebiosynthesisII(fromarginine), argininedegradationI(arginasepathway), argininedegradationVI(arginase2pathway)
- L GLUTAMATE GAMMA SEMIALDEHYDE <-> H+ + L-DELTA-PYRROLINE_5-CARBOXYLATE + H2O in the mitochondrion. SPONTPRO-RXN:NIL, no gene assigned.
- L-GLUTAMATE-GAMMA-SEMIALDEHYDE_c <-> L-DELTA1-PYRROLINE-5-CARBOXYLATE_c + H2O in the cytoplasm. SPONTPRO-RXN:NIL, no gene assigned.

methioninebiosynthesisI, methioninebiosynthesisII, homocysteineandcysteineinterconversion
- L-CYSTATHIONINE + H2O -> NH3 + HOMO-CYS + Pyruvate in the plastid. CYSTATHIONINE-BETA-LYASE-RXN:Cystathionine β-lyase (EC 4.4.1.8), no gene assigned.

formylTHFbiosynthesisI, formylTHFbiosynthesisII, folatetransformations, purinedegradationII(anaerobic), formaldehydeoxidationV(tetrahydrofolatepathway)
- NADP + METHYLENE-THF -> NADPH + 5-10-METHENYL-THF in the cytoplasm. METHYLENETHFDEHYDROG-NADP-RXN:Methylenetetrahydrofolate dehydrogenase (NADP+) (EC 1.5.1.5), no gene assigned.

Triacylglycerolbiosynthesis
- 1,2-Diacyl-sn-glycerol + Long-Chain-Acyl-CoAs -> Triacylglycerols + 4 H+ + CO-A in the plastid. DIACYLGLYCEROL-O-ACYLTRANSFERASE-RXN:diacylglycerol acyltransferase (EC 2.3.1.20), no gene assigned.

Lysophosphatidylcholinebiosynthesis
- 2-Lysophosphatidylcholines [endoplasmic reticulum] + Long-Chain-Acyl-CoAs [plastid] <-> PHOSPHATIDYL-CHOLINE [endoplasmic reticulum] + 4 H+ [plastid] + CO-A [plastid]. 2.3.1.23-RXN:Lysophosphatidylcholine acyltransferase, no gene assigned.
- PHOSPHATIDYL-CHOLINE [endoplasmic reticulum] + H2O [cytoplasm] -> H+ [cytoplasm] + Fatty-Acids [cytoplasm] + 2-Lysophosphatidylcholines [endoplasmic reticulum]. PHOSPHOLIPASE-A2-RXN:Phospholipase (EC 3.1.1.4), no gene assigned.

monogalactosyldiacylglycerolbiosynthesis
- UDP_GLUCOSE <-> CPD-14553 in the cytoplasm. UDPGLUCEPIM-RXN:UDP-glucose 4-epimerase (EC 5.1.3.2), no gene assigned.
- CPD-14553 [cytoplasm] + 1,2-Diacyl-sn-glycerol [plastid] -> 0.5 H+ [cytoplasm] + D-Galactosyl-12-diacyl-glycerols [plastid] + UDP [cytoplasm]. 2.4.1.46-RXN:UDP-galactose:DAG galactosyltransferase, no gene assigned.

digalactosyldiacylglycerolbiosynthesis
- CPD-14553 [cytoplasm] + D-Galactosyl-12-diacyl-glycerols [plastid] -> 0.5 H+ [cytoplasm] + Galactosyl-galactosyl-diacyl-glycerols [plastid] + UDP [cytoplasm]. RXN-1225:digalactosyldiacylglycerol synthase (EC 2.4.1.241), no gene assigned.

Lysophosphatidylglycerolbiosynthesis
- H2O [cytoplasm] + L-1-PHOSPHATIDYL-GLYCEROL-P [plastid] -> H+ [cytoplasm] + Fatty-Acids [cytoplasm] + Lysophosphatidylglycerols [endoplasmic reticulum]. Lysophosphatidylglycerol biosynthesis (EC 3.1.1.4), no gene assigned.

Phosphatidylinositolbiosynthesis
- CDPDIACYLGLYCEROL [plastid] + MYO-INOSITOL [cytoplasm] -> L-1-phosphatidyl-inositols [endoplasmic reticulum] + H+ [cytoplasm] + CMP [plastid]. 2.7.8.11-RXN:phosphatidylinositol synthase, no gene assigned.